Brevundimonas-naejangsanensis (paromita98/RECONSTRUCTION-OF-GENOME-SCALE-METABOLIC-MODEL): glycine betaine degradation III
Organism: Brevundimonas naejangsanensis
5 reactions and 1 gene.

1. L-serine ammonia-lyase, EC 4.3.1.19, 4.2.1.16
   L-Serine → Pyruvate + NH3  (cytosol)

2. L-Serine hydro-lyase (deaminating), EC 4.3.1.17, 4.2.1.13
   L-Serine ⇌ H2O + Dehydroalanine  (cytosol)

3. 2-Aminoacrylate aminohydrolase, EC 4.3.1.17, 4.2.1.13
   H2O + Dehydroalanine → Pyruvate + NH3  (cytosol)

4. 5,10-Methylenetetrahydrofolate:glycine hydroxymethyltransferase, EC 2.1.2.1
   H2O + Glycine + 5-10-Methylenetetrahydrofolate ⇌ L-Serine + Tetrahydrofolate  (cytosol)
   Genes: NZ_CP032707_1_2804853_2803588

5. 5,10-methylenetetrahydromethanopterin:glycine hydroxymethyltransferase, EC 2.1.2.1
   L-Serine + H4MPT → H2O + Glycine + 5,10-Methylenetetrahydromethanopterin  (cytosol)
   Genes: NZ_CP032707_1_2804853_2803588